One subsystem of Path2Models BMID000000140471, a genome-scale metabolic model of Cyanothece sp. (strain PCC 7822): 1 reaction and 1 gene.
The model assigns no subsystems; reactions are grouped by the KEGG pathway of their KEGG reaction, so a group may be only a fragment of its pathway. Arrows are two-way because the pipeline did not curate directions.

- Dimethylallyl diphosphate + polynucleotide <=> diphosphate(3-) + tRNA containing 6-isopentenyladenosine in the intracellular. delta2-isopentenyl-diphosphate:tRNA isopentenyltransferase (EC 2.5.1.75, 2.5.1.8), encoded by Cyan7822_0087. KEGG R01122.

Subsystem: Zeatin biosynthesis